blankName (saracardoso/Metabolic_Models): Beta oxidation of di-unsaturated fatty acids (n-6) (peroxisomal)
Organism: Homo sapiens
19 reactions and 11 genes.

1. MAR03301, EC 1.3.3.6
   linoleoyl-CoA + O2 -> H2O2 + trans,cis,cis-2,9,12-octadecatrienoyl-CoA  (peroxisome)
   Genes: ACOX3 or ACOX1
   Evidence: PMID 8973539, 10407780, 11356167

2. MAR03302, EC 4.2.1.17
   H2O + trans,cis,cis-2,9,12-octadecatrienoyl-CoA -> (3S)-3-hydroxylinoleoyl-CoA  (peroxisome)
   Genes: HADHA and EHHADH and ECI1 and ECI2
   Evidence: PMID 9920399, 10407780, 7923814, 9568246

3. MAR03304, EC 1.1.1.35, 1.1.1.211
   (3S)-3-hydroxylinoleoyl-CoA + NAD+ -> 3-oxolinoleoyl-CoA + H+ + NADH  (peroxisome)
   Genes: ACAA1 and EHHADH and HSD17B4
   Evidence: PMID 7846063

4. MAR03305, EC 2.3.1.16
   3-oxolinoleoyl-CoA + CoA -> acetyl-CoA + cis,cis-palmito-7,10-dienoyl-CoA  (peroxisome)
   Genes: ACAA1 and MYO5B
   Evidence: PMID 10407780, 9920399, 7923814, 9568246

5. MAR03306, EC 1.3.3.6
   cis,cis-palmito-7,10-dienoyl-CoA + O2 -> H2O2 + trans,cis,cis-2,7,10-hexadecatrienoyl-CoA  (peroxisome)
   Genes: ACOX3 or ACOX1
   Evidence: PMID 8973539, 10407780, 11356167

6. MAR03307, EC 4.2.1.17
   H2O + trans,cis,cis-2,7,10-hexadecatrienoyl-CoA -> (3S)-3-hydroxy-cis,cis-palmito-7,10-dienoyl-CoA  (peroxisome)
   Genes: HADHA and EHHADH and ECI1 and ECI2
   Evidence: PMID 9920399, 9568246, 7923814, 10407780, 7775433, 10407780

7. MAR03309, EC 1.1.1.35, 1.1.1.211
   (3S)-3-hydroxy-cis,cis-palmito-7,10-dienoyl-CoA + NAD+ -> 3-oxo-cis,cis-7,10-hexadecadienoyl-CoA + H+ + NADH  (peroxisome)
   Genes: ACAA1 and EHHADH and HSD17B4
   Evidence: PMID 10407780, 7775433

8. MAR03310, EC 2.3.1.16
   3-oxo-cis,cis-7,10-hexadecadienoyl-CoA + CoA -> acetyl-CoA + cis,cis-myristo-5,8-dienoyl-CoA  (peroxisome)
   Genes: ACAA1 and MYO5B
   Evidence: PMID 10407780, 9568246, 7923814, 9920399, 7775433, 10407780

9. MAR03311, EC 1.3.3.6
   cis,cis-myristo-5,8-dienoyl-CoA + O2 -> H2O2 + trans-2-cis,cis-5,8-tetradecatrienoyl-CoA  (peroxisome)
   Genes: ACOX3 or ACOX1
   Evidence: PMID 8973539, 10407780, 11356167

10. MAR03312, EC 4.2.1.17
   H2O + trans-2-cis,cis-5,8-tetradecatrienoyl-CoA -> 3(S)-hydroxy-(5Z,8Z)-tetradecadienoyl-CoA  (peroxisome)
   Genes: HADHA and EHHADH and ECI1 and ECI2
   Evidence: PMID 9920399, 10407780, 7923814, 9568246

11. MAR03314, EC 1.1.1.35, 1.1.1.211
   3(S)-hydroxy-(5Z,8Z)-tetradecadienoyl-CoA + NAD+ -> 3-oxo-cis,cis-5,8-tetradecadienoyl-CoA + H+ + NADH  (peroxisome)
   Genes: ACAA1 and EHHADH and HSD17B4
   Evidence: PMID 11451959

12. MAR03315, EC 2.3.1.16
   3-oxo-cis,cis-5,8-tetradecadienoyl-CoA + CoA -> acetyl-CoA + cis,cis-3,6-dodecadienoyl-CoA  (peroxisome)
   Genes: ACAA1 and MYO5B
   Evidence: PMID 10407780, 9920399, 7923814, 9568246

13. MAR03316, EC 5.3.3.8
   cis,cis-3,6-dodecadienoyl-CoA -> trans,cis-lauro-2,6-dienoyl-CoA  (peroxisome)
   Genes: HADHA and EHHADH and ECI1 and ECI2
   Evidence: PMID 10407780

14. MAR03317, EC 4.2.1.17
   H2O + trans,cis-lauro-2,6-dienoyl-CoA -> (3S)-3-hydroxydodec-cis-6-enoyl-CoA  (peroxisome)
   Genes: HADHA and EHHADH and ECI1 and ECI2
   Evidence: PMID 9920399, 10407780, 7923814, 9568246

15. MAR03319, EC 1.1.1.35, 1.1.1.211
   (3S)-3-hydroxydodec-cis-6-enoyl-CoA + NAD+ -> 3-oxolaur-6-cis-enoyl-CoA + H+ + NADH  (peroxisome)
   Genes: ACAA1 and EHHADH and HSD17B4

16. MAR03320, EC 2.3.1.16
   3-oxolaur-6-cis-enoyl-CoA + CoA -> 4-cis-decenoyl-CoA + acetyl-CoA  (peroxisome)
   Genes: ACAA1 and MYO5B
   Evidence: PMID 7923814, 9920399, 10407780, 9568246

17. MAR03321, EC 1.3.3.6
   4-cis-decenoyl-CoA -> 2-trans-4-cis-decadienoyl-CoA + 2 H+  (peroxisome)
   Genes: ACOX3 or ACOX1
   Evidence: PMID 8973539, 10407780, 11356167

18. MAR03322, EC 1.3.1.34
   2-trans-4-cis-decadienoyl-CoA + H+ + NADH -> NAD+ + trans-3-decenoyl-CoA  (peroxisome)
   Genes: DECR1 or DECR2
   Evidence: PMID 7775433, 11356164

19. MAR03323, EC 5.3.3.8
   (2E)-decenoyl-CoA <-> trans-3-decenoyl-CoA  (peroxisome)
   Genes: HADHA and EHHADH and ECI1 and ECI2

Genes: ACOX3, ACOX1, HADHA, EHHADH, ECI1, ECI2, ACAA1, HSD17B4, MYO5B, DECR1, DECR2